One subsystem of BiGGr 562_58444, a genome-scale metabolic model of Escherichia coli (genome 562.58444): 246 reactions and 24 genes (part 1 of 2).
The model file names no subsystems; reactions are grouped by the subsystem or pathway that their identifiers have in BiGG, VMH, KEGG or MetaCyc, so a group may be only a fragment of its pathway.

reaction | equation | compartment | EC | gene rule | PMID
Glycerophosphodiester phosphodiesterase (Glycerophosphocholine) | choline alfoscerate + H2O -> choline + sn-glycerol 3-phosphate(2-) + hydron | cytosol | 3.1.4.2, 3.1.4.46 | OFLCJFEN_00279 | -
Phosphatidylglycerol synthase (n-C18:0) | CDP-1,2-dioctadecanoylglycerol + sn-glycerol 3-phosphate(2-) -> Phosphatidylglycerophosphate (dioctadecanoyl, n-C18:0) + cytidine 5'-monophosphate(2-) + hydron | cytosol | - | OFLCJFEN_02028 | -
Phosphatidylglycerol phosphate phosphatase (n-C18:0) | Phosphatidylglycerophosphate (dioctadecanoyl, n-C18:0) + H2O -> Phosphatidylglycerol (dioctadecanoyl, n-C18:0) + phosphate | cytosol | - | OFLCJFEN_03723 or OFLCJFEN_02661 | -
Lysophospholipase L2 (acyltransferase, 2-acyl-glycerophosphoglycerol, n-C18:0) | 2-Acyl-sn-glycero-3-phosphoglycerol (n-C18:0) + Phosphatidylglycerol (dioctadecanoyl, n-C18:0) -> Acyl phosphatidylglycerol (n-C18:0) + sn-glycero-3-phosphoglycerol(1-) | cytosol | - | OFLCJFEN_04964 | -
Glycerophosphodiester phosphodiesterase (Glycerophosphoglycerol) | sn-glycero-3-phosphoglycerol(1-) + H2O -> sn-glycerol 3-phosphate(2-) + glycerol + hydron | cytosol | 3.1.4.46 | OFLCJFEN_00279 | -
Glycerol-3-phosphate acyltransferase (C14:1) | Cis-tetradec-7-enoyl-[acyl-carrier protein] (n-C14:1) + sn-glycerol 3-phosphate(2-) -> 1-tetradec-7-enoyl-sn-glycerol 3-phosphate + Acyl carrier protein | cytosol | - | OFLCJFEN_02990 and OFLCJFEN_04720 | -
1-tetradec-7-enoyl-sn-glycerol 3-phosphate O-acyltransferase (n-C14:1) | 1-tetradec-7-enoyl-sn-glycerol 3-phosphate + Cis-tetradec-7-enoyl-[acyl-carrier protein] (n-C14:1) -> Acyl carrier protein + 1,2-ditetradec-7-enoyl-sn-glycerol 3-phosphate | cytosol | - | OFLCJFEN_00702 | -
CDP-diacylglycerol synthetase (n-C14:1) | 1,2-ditetradec-7-enoyl-sn-glycerol 3-phosphate + CTP(4-) + hydron -> CDP-1,2-ditetradec-7-enoylglycerol + diphosphate(3-) | cytosol | - | OFLCJFEN_03963 | -
CDP-Diacylglycerol pyrophostatase (n-C14:1) | CDP-1,2-ditetradec-7-enoylglycerol + H2O -> 1,2-ditetradec-7-enoyl-sn-glycerol 3-phosphate + cytidine 5'-monophosphate(2-) + 2 hydron | cytosol | - | OFLCJFEN_04854 | -
Phosphatidate phosphatase (n-C14:1) | 1,2-ditetradec-7-enoyl-sn-glycerol 3-phosphate + H2O -> 1,2-di-(7Z-tetradecenoyl)-sn-glycerol + phosphate | cytosol | - | OFLCJFEN_02661 | -
Diacylglycerol kinase (n-C14:1) | 1,2-di-(7Z-tetradecenoyl)-sn-glycerol + ATP(4-) -> 1,2-ditetradec-7-enoyl-sn-glycerol 3-phosphate + ADP(3-) + hydron | cytosol | - | OFLCJFEN_04719 | -
CDP-diacylglycerol synthetase (n-C16:0) | CTP(4-) + hydron + 1,2-dihexadecanoyl-sn-glycerol-3-phosphate(2-) -> CDP-dipalmitoyl-sn-glycerol(2-) + diphosphate(3-) | cytosol | 2.7.7.41 | OFLCJFEN_03963 | -
CDP-Diacylglycerol pyrophostatase (n-C16:0) | CDP-dipalmitoyl-sn-glycerol(2-) + H2O -> cytidine 5'-monophosphate(2-) + 2 hydron + 1,2-dihexadecanoyl-sn-glycerol-3-phosphate(2-) | cytosol | 3.6.1.26 | OFLCJFEN_04854 | -
CDP-diacylglycerol synthetase (n-C16:1) | 1,2-dihexadec-9-enoyl-sn-glycerol 3-phosphate + CTP(4-) + hydron -> CDP-1,2-dihexadec-9-enoylglycerol + diphosphate(3-) | cytosol | - | OFLCJFEN_03963 | -
CDP-Diacylglycerol pyrophostatase (n-C16:1) | CDP-1,2-dihexadec-9-enoylglycerol + H2O -> 1,2-dihexadec-9-enoyl-sn-glycerol 3-phosphate + cytidine 5'-monophosphate(2-) + 2 hydron | cytosol | - | OFLCJFEN_04854 | -
Phosphatidate phosphatase (n-C16:1) | 1,2-dihexadec-9-enoyl-sn-glycerol 3-phosphate + H2O -> 1,2-di-palmitoleoyl-2-sn-glycerol + phosphate | cytosol | - | OFLCJFEN_02661 | -
Diacylglycerol kinase (n-C16:1) | 1,2-di-palmitoleoyl-2-sn-glycerol + ATP(4-) -> 1,2-dihexadec-9-enoyl-sn-glycerol 3-phosphate + ADP(3-) + hydron | cytosol | - | OFLCJFEN_04719 | -
CDP-diacylglycerol synthetase (n-C18:1) | 1,2-dioctadec-11-enoyl-sn-glycerol 3-phosphate + CTP(4-) + hydron -> CDP-1,2-dioctadec-11-enoylglycerol + diphosphate(3-) | cytosol | - | OFLCJFEN_03963 | -
CDP-Diacylglycerol pyrophostatase (n-C18:1) | CDP-1,2-dioctadec-11-enoylglycerol + H2O -> 1,2-dioctadec-11-enoyl-sn-glycerol 3-phosphate + cytidine 5'-monophosphate(2-) + 2 hydron | cytosol | - | OFLCJFEN_04854 | -
Phosphatidate phosphatase (n-C18:1) | 1,2-dioctadec-11-enoyl-sn-glycerol 3-phosphate + H2O -> 1,2-di-[(11Z)-octadecenoyl]glycerol + phosphate | cytosol | - | OFLCJFEN_02661 | -
Diacylglycerol kinase (n-C18:1) | 1,2-di-[(11Z)-octadecenoyl]glycerol + ATP(4-) -> 1,2-dioctadec-11-enoyl-sn-glycerol 3-phosphate + ADP(3-) + hydron | cytosol | - | OFLCJFEN_04719 | -
CDP-diacylglycerol synthetase (n-C14:0) | CTP(4-) + hydron + 1,2-dimyrsitoylphosphatidate(2-) -> CDP-1,2-ditetradecanoylglycerol + diphosphate(3-) | cytosol | - | OFLCJFEN_03963 | -
Phosphatidylserine syntase (n-C14:0) | CDP-1,2-ditetradecanoylglycerol + L-serine -> Phosphatidylserine (ditetradecanoyl, n-C14:0) + cytidine 5'-monophosphate(2-) + hydron | cytosol | - | OFLCJFEN_01273 | -
Phosphatidylserine decarboxylase (n-C14:0) | Phosphatidylserine (ditetradecanoyl, n-C14:0) + hydron -> Phosphatidylethanolamine (ditetradecanoyl, n-C14:0) + CO2 | cytosol | - | OFLCJFEN_04450 | -
CDP-diacylglycerol synthetase (n-C18:0) | 1,2-dioctadecanoyl-sn-glycerol 3-phosphate + CTP(4-) + hydron -> CDP-1,2-dioctadecanoylglycerol + diphosphate(3-) | cytosol | - | OFLCJFEN_03963 | -
Phosphatidylserine syntase (n-C18:0) | CDP-1,2-dioctadecanoylglycerol + L-serine -> Phosphatidylserine (dioctadecanoyl, n-C18:0) + cytidine 5'-monophosphate(2-) + hydron | cytosol | - | OFLCJFEN_01273 | -
Phosphatidylserine decarboxylase (n-C18:0) | Phosphatidylserine (dioctadecanoyl, n-C18:0) + hydron -> CO2 + 1,2-distearoylphosphatidylethanolamine zwitterion | cytosol | - | OFLCJFEN_04450 | -
aldose reductase (acetol) | hydroxyacetone + hydron + NADH(2-) -> (R)-propane-1,2-diol + NAD(1-) | cytosol | - | OFLCJFEN_04825 | -
Phosphatidylserine decarboxylase (n-C16:0) | Phosphatidylserine (dihexadecanoyl, n-C16:0) + hydron -> CO2 + 1,2-dihexadecanoyl-sn-glycero-3-phosphoethanolamine zwitterion | cytosol | - | OFLCJFEN_04450 | -
Phosphatidylserine decarboxylase (n-C16:1) | Phosphatidylserine (dihexadec-9-enoyl, n-C16:1) + hydron -> Phosphatidylethanolamine (dihexadec-9enoyl, n-C16:1) + CO2 | cytosol | - | OFLCJFEN_04450 | -
Cyclopropane fatty acid synthase (Phosphatidylethanolamine, n-C16:0) | Phosphatidylethanolamine (dihexadec-9enoyl, n-C16:1) + 2 (S)-S-adenosyl-L-methionine -> Cyclopropane phosphatidylethanolamine (dihexadec-9,10-cyclo-anoyl, n-C16:0 cyclo) + 2 S-adenosyl-L-homocysteine zwitterion + 2 hydron | cytosol | - | OFLCJFEN_02399 | -
Phosphatidylserine decarboxylase (n-C14:1) | Phosphatidylserine (ditetradec-7-enoyl, n-C14:1) + hydron -> Phosphatidylethanolamine (ditetradec-7-enoyl, n-C14:1) + CO2 | cytosol | - | OFLCJFEN_04450 | -
Phosphatidylserine decarboxylase (n-C12:0) | Phosphatidylserine (didodecanoyl, n-C12:0) + hydron -> Phosphatidylethanolamine (didodecanoyl, n-C12:0) + CO2 | cytosol | - | OFLCJFEN_04450 | -
CDP-diacylglycerol synthetase (n-C12:0) | 1,2-didodecanoyl-sn-glycerol 3-phosphate + CTP(4-) + hydron -> CDP-1,2-didodecanoylglycerol + diphosphate(3-) | cytosol | - | OFLCJFEN_03963 | -
Phosphatidylglycerol synthase (n-C12:0) | CDP-1,2-didodecanoylglycerol + sn-glycerol 3-phosphate(2-) -> Phosphatidylglycerophosphate (didodecanoyl, n-C12:0) + cytidine 5'-monophosphate(2-) + hydron | cytosol | - | OFLCJFEN_02028 | -
Phosphatidylglycerol phosphate phosphatase (n-C14:0) | Phosphatidylglycerophosphate (didodecanoyl, n-C12:0) + H2O -> Phosphatidylglycerol (didodecanoyl, n-C12:0) + phosphate | cytosol | - | OFLCJFEN_03723 or OFLCJFEN_02661 | -
Lysophospholipase L2 (acyltransferase, 2-acyl-glycerophosphoglycerol, n-C12:0) | 2-Acyl-sn-glycero-3-phosphoglycerol (n-C12:0) + Phosphatidylglycerol (didodecanoyl, n-C12:0) -> Acyl phosphatidylglycerol (n-C12:0) + sn-glycero-3-phosphoglycerol(1-) | cytosol | - | OFLCJFEN_04964 | -
Lysophospholipase L2 (acyltransferase, 2-acyl-glycerophosphoethanolamine, n-C12:0) | 2-Acyl-sn-glycero-3-phosphoethanolamine (n-C12:0) + Phosphatidylglycerol (didodecanoyl, n-C12:0) -> Acyl phosphatidylglycerol (n-C12:0) + glycerophosphatidylethanolamine | cytosol | - | OFLCJFEN_04964 | -
Glycerophosphodiester phosphodiesterase (Glycerophosphoethanolamine) | glycerophosphatidylethanolamine + H2O -> ethanolaminium(1+) + sn-glycerol 3-phosphate(2-) + hydron | cytosol | 3.1.4.2, 3.1.4.46 | OFLCJFEN_00279 | -
Glycerol-3-phosphate acyltransferase (C18:1) | Cis-octadec-11-enoyl-[acyl-carrier protein] (n-C18:1) + sn-glycerol 3-phosphate(2-) -> 1-octadec-11-enoyl-sn-glycerol 3-phosphate + Acyl carrier protein | cytosol | - | OFLCJFEN_02990 and OFLCJFEN_04720 | -
1-octadec-7-enoyl-sn-glycerol 3-phosphate O-acyltransferase (n-C18:1) | 1-octadec-11-enoyl-sn-glycerol 3-phosphate + Cis-octadec-11-enoyl-[acyl-carrier protein] (n-C18:1) -> Acyl carrier protein + 1,2-dioctadec-11-enoyl-sn-glycerol 3-phosphate | cytosol | - | OFLCJFEN_00702 | -
Phosphatidylglycerol synthase (n-C14:1) | CDP-1,2-ditetradec-7-enoylglycerol + sn-glycerol 3-phosphate(2-) -> Phosphatidylglycerophosphate (ditetradec-7-enoyl, n-C14:1) + cytidine 5'-monophosphate(2-) + hydron | cytosol | - | OFLCJFEN_02028 | -
Phosphatidylglycerol phosphate phosphatase (n-C14:1) | Phosphatidylglycerophosphate (ditetradec-7-enoyl, n-C14:1) + H2O -> Phosphatidylglycerol (ditetradec-7-enoyl, n-C14:1) + phosphate | cytosol | - | OFLCJFEN_03723 or OFLCJFEN_02661 | -
Lysophospholipase L2 (acyltransferase, 2-acyl-glycerophosphoglycerol, n-C14:1) | 2-Acyl-sn-glycero-3-phosphoglycerol (n-C14:1) + Phosphatidylglycerol (ditetradec-7-enoyl, n-C14:1) -> Acyl phosphatidylglycerol (n-C14:1) + sn-glycero-3-phosphoglycerol(1-) | cytosol | - | OFLCJFEN_04964 | -
Lysophospholipase L2 (acyltransferase, 2-acyl-glycerophosphoethanolamine, n-C14:1) | 2-Acyl-sn-glycero-3-phosphoethanolamine (n-C14:1) + Phosphatidylglycerol (ditetradec-7-enoyl, n-C14:1) -> Acyl phosphatidylglycerol (n-C14:1) + glycerophosphatidylethanolamine | cytosol | - | OFLCJFEN_04964 | -
Phosphatidylserine decarboxylase (n-C18:1) | Phosphatidylserine (dioctadec-11-enoyl, n-C18:1) + hydron -> Phosphatidylethanolamine (dioctadec-11-enoyl, n-C18:1) + CO2 | cytosol | - | OFLCJFEN_04450 | -
Cyclopropane fatty acid synthase (Phosphatidylethanolamine, n-C18:0) | Phosphatidylethanolamine (dioctadec-11-enoyl, n-C18:1) + 2 (S)-S-adenosyl-L-methionine -> Cyclopropane phosphatidylethanolamine (dioctadec-11,12-cyclo-anoyl, n-C18:0 cyclo) + 2 S-adenosyl-L-homocysteine zwitterion + 2 hydron | cytosol | - | OFLCJFEN_02399 | -
Acyl-(acyl carrier protein):phosphate acyltransferase (C14:0) | Myristoyl-ACP (n-C14:0ACP) + hydron + phosphate -> Acyl carrier protein + Tetradecanoyl-phosphate (n-C14:0) | cytosol | - | OFLCJFEN_02990 and OFLCJFEN_02994 | -
Acyl-phosphate:glycerol-3-phosphate acyltransferase (C14:0) | Tetradecanoyl-phosphate (n-C14:0) + sn-glycerol 3-phosphate(2-) -> 1-tetradecanoyl-sn-glycerol 3-phosphate + hydron + phosphate | cytosol | - | OFLCJFEN_00654 | -
1-tetradecanoyl-sn-glycerol 3-phosphate O-acyltransferase (n-C14:0) | 1-tetradecanoyl-sn-glycerol 3-phosphate + Myristoyl-ACP (n-C14:0ACP) -> Acyl carrier protein + 1,2-dimyrsitoylphosphatidate(2-) | cytosol | - | OFLCJFEN_00702 | -
Phosphatidate phosphatase (n-C14:0) | H2O + 1,2-dimyrsitoylphosphatidate(2-) -> 1,2 ditetradecanoylglycerol + phosphate | cytosol | - | OFLCJFEN_02661 | -
diacylglycerol kinase (n-C14:0) | 1,2 ditetradecanoylglycerol + ATP(4-) -> ADP(3-) + hydron + 1,2-dimyrsitoylphosphatidate(2-) | cytosol | - | OFLCJFEN_04719 | -
Acyl-(acyl carrier protein):phosphate acyltransferase (C14:1) | Cis-tetradec-7-enoyl-[acyl-carrier protein] (n-C14:1) + hydron + phosphate -> Acyl carrier protein + Tetradecanoyl-phosphate (n-C14:1) | cytosol | - | OFLCJFEN_02990 and OFLCJFEN_02994 | -
Acyl-phosphate:glycerol-3-phosphate acyltransferase (C14:1) | Tetradecanoyl-phosphate (n-C14:1) + sn-glycerol 3-phosphate(2-) -> 1-tetradec-7-enoyl-sn-glycerol 3-phosphate + hydron + phosphate | cytosol | - | OFLCJFEN_00654 | -
Acyl-(acyl carrier protein):phosphate acyltransferase (C16:1) | Cis-hexadec-9-enoyl-[acyl-carrier protein] (n-C16:1) + hydron + phosphate -> Acyl carrier protein + Hexadecanoyl-phosphate (n-C16:1) | cytosol | - | OFLCJFEN_02990 and OFLCJFEN_02994 | -
Acyl-phosphate:glycerol-3-phosphate acyltransferase (C16:1) | Hexadecanoyl-phosphate (n-C16:1) + sn-glycerol 3-phosphate(2-) -> 1-hexadec-9-enoyl-sn-glycerol 3-phosphate + hydron + phosphate | cytosol | - | OFLCJFEN_00654 | -
1-hexadec-7-enoyl-sn-glycerol 3-phosphate O-acyltransferase (n-C16:1) | 1-hexadec-9-enoyl-sn-glycerol 3-phosphate + Cis-hexadec-9-enoyl-[acyl-carrier protein] (n-C16:1) -> Acyl carrier protein + 1,2-dihexadec-9-enoyl-sn-glycerol 3-phosphate | cytosol | - | OFLCJFEN_00702 | -
Acyl-(acyl carrier protein):phosphate acyltransferase (C18:0) | Octadecanoyl-ACP (n-C18:0ACP) + hydron + phosphate -> Acyl carrier protein + Octadecanoyl-phosphate (n-C18:0) | cytosol | - | OFLCJFEN_02990 and OFLCJFEN_02994 | -
Acyl-phosphate:glycerol-3-phosphate acyltransferase (C18:0) | Octadecanoyl-phosphate (n-C18:0) + sn-glycerol 3-phosphate(2-) -> 1-stearoyl-sn-glycero-3-phosphate(2-) + hydron + phosphate | cytosol | - | OFLCJFEN_00654 | -
1-octadecanoyl-sn-glycerol 3-phosphate O-acyltransferase (n-C18:0) | 1-stearoyl-sn-glycero-3-phosphate(2-) + Octadecanoyl-ACP (n-C18:0ACP) -> Acyl carrier protein + 1,2-dioctadecanoyl-sn-glycerol 3-phosphate | cytosol | - | OFLCJFEN_00702 | -
Phosphatidate phosphatase (n-C18:0) | 1,2-dioctadecanoyl-sn-glycerol 3-phosphate + H2O -> 1,2-dioctadecanoyl-sn-glycerol + phosphate | cytosol | - | OFLCJFEN_02661 | -
Diacylglycerol kinase (n-C18:0) | 1,2-dioctadecanoyl-sn-glycerol + ATP(4-) -> 1,2-dioctadecanoyl-sn-glycerol 3-phosphate + ADP(3-) + hydron | cytosol | - | OFLCJFEN_04719 | -
Acyl-(acyl carrier protein):phosphate acyltransferase (C12:0) | Dodecanoyl-ACP (n-C12:0ACP) + hydron + phosphate -> Acyl carrier protein + Dodecanoly-phosphate (n-C12:0) | cytosol | - | OFLCJFEN_02990 and OFLCJFEN_02994 | -
Acyl-phosphate:glycerol-3-phosphate acyltransferase (C12:0) | Dodecanoly-phosphate (n-C12:0) + sn-glycerol 3-phosphate(2-) -> 1-lauroyl-sn-glycerol 3-phosphate(2-) + hydron + phosphate | cytosol | - | OFLCJFEN_00654 | -
1-tetradecanoyl-sn-glycerol 3-phosphate O-acyltransferase (n-C12:0) | 1-lauroyl-sn-glycerol 3-phosphate(2-) + Dodecanoyl-ACP (n-C12:0ACP) -> Acyl carrier protein + 1,2-didodecanoyl-sn-glycerol 3-phosphate | cytosol | - | OFLCJFEN_00702 | -
Phosphatidate phosphatase (n-C12:0) | 1,2-didodecanoyl-sn-glycerol 3-phosphate + H2O -> 1,2-dilauroyl-sn-glycerol + phosphate | cytosol | - | OFLCJFEN_02661 | -
Diacylglycerol kinase (n-C12:0) | 1,2-dilauroyl-sn-glycerol + ATP(4-) -> 1,2-didodecanoyl-sn-glycerol 3-phosphate + ADP(3-) + hydron | cytosol | - | OFLCJFEN_04719 | -
Acyl-(acyl carrier protein):phosphate acyltransferase (C16:0) | Palmitoyl-ACP (n-C16:0ACP) + hydron + phosphate -> Acyl carrier protein + Hexadecanoyl-phosphate (n-C16:0) | cytosol | - | OFLCJFEN_02990 and OFLCJFEN_02994 | -
Acylphosphatase (C16:0) | Hexadecanoyl-phosphate (n-C16:0) + H2O -> 2 hydron + hexadecanoate + phosphate | cytosol | - | OFLCJFEN_03099 | -
Acyl-(acyl carrier protein):phosphate acyltransferase (C18:1) | Cis-octadec-11-enoyl-[acyl-carrier protein] (n-C18:1) + hydron + phosphate -> Acyl carrier protein + Octadecanoyl-phosphate (n-C18:1) | cytosol | - | OFLCJFEN_02990 and OFLCJFEN_02994 | -
Acyl-phosphate:glycerol-3-phosphate acyltransferase (C18:1) | Octadecanoyl-phosphate (n-C18:1) + sn-glycerol 3-phosphate(2-) -> 1-octadec-11-enoyl-sn-glycerol 3-phosphate + hydron + phosphate | cytosol | - | OFLCJFEN_00654 | -
Acylphosphatase (C18:1) | Octadecanoyl-phosphate (n-C18:1) + H2O -> 2 hydron + oleate + phosphate | cytosol | - | OFLCJFEN_03099 | -
2-acyl-glycerophospho-glycerol acyltransferase (n-C18:1) | 2-Acyl-sn-glycero-3-phosphoglycerol (n-C18:1) + ATP(4-) + oleate -> Phosphatidylglycerol (dioctadec-11-enoyl, n-C18:1) + adenosine 5'-monophosphate(2-) + diphosphate(3-) | cytosol | - | OFLCJFEN_00971 | -
Lysophospholipase L2 (acyltransferase, 2-acyl-glycerophosphoglycerol, n-C18:1) | 2-Acyl-sn-glycero-3-phosphoglycerol (n-C18:1) + Phosphatidylglycerol (dioctadec-11-enoyl, n-C18:1) -> Acyl phosphatidylglycerol (n-C18:1) + sn-glycero-3-phosphoglycerol(1-) | cytosol | - | OFLCJFEN_04964 | -
Lysophospholipase L2 (acyltransferase, 2-acyl-glycerophosphoethanolamine, n-C18:1) | 2-Acyl-sn-glycero-3-phosphoethanolamine (n-C18:1) + Phosphatidylglycerol (dioctadec-11-enoyl, n-C18:1) -> Acyl phosphatidylglycerol (n-C18:1) + glycerophosphatidylethanolamine | cytosol | - | OFLCJFEN_04964 | -
Cyclopropane fatty acid synthase (Phosphatidylglycerol, n-C18:0) | Phosphatidylglycerol (dioctadec-11-enoyl, n-C18:1) + 2 (S)-S-adenosyl-L-methionine -> Cyclopropane phosphatidylglycerol (dioctadec-11,12-cyclo-anoyl, n-C18:0 cyclo) + 2 S-adenosyl-L-homocysteine zwitterion + 2 hydron | cytosol | - | OFLCJFEN_02399 | -
2-acyl-glycerophospho-ethanolamine acyltransferase (n-C18:1) | 2-Acyl-sn-glycero-3-phosphoethanolamine (n-C18:1) + ATP(4-) + oleate -> Phosphatidylethanolamine (dioctadec-11-enoyl, n-C18:1) + adenosine 5'-monophosphate(2-) + diphosphate(3-) | cytosol | - | OFLCJFEN_00971 | -
2-acyl-glycerophospho-ethanolamine acyltransferase (n-C16:0) | 2-hexadecanoyl-sn-glycero-3-phosphoethanolamine zwitterion + ATP(4-) + hexadecanoate -> adenosine 5'-monophosphate(2-) + 1,2-dihexadecanoyl-sn-glycero-3-phosphoethanolamine zwitterion + diphosphate(3-) | cytosol | 2.3.1.40 | OFLCJFEN_00971 | -
2-acyl-glycerophospho-glycerol acyltransferase (n-C16:0) | 2-Acyl-sn-glycero-3-phosphoglycerol (n-C16:0) + ATP(4-) + hexadecanoate -> Phosphatidylglycerol (dihexadecanoyl, n-C16:0) + adenosine 5'-monophosphate(2-) + diphosphate(3-) | cytosol | - | OFLCJFEN_00971 | -
Lysophospholipase L2 (acyltransferase, 2-acyl-glycerophosphoglycerol, n-C16:0) | 2-Acyl-sn-glycero-3-phosphoglycerol (n-C16:0) + Phosphatidylglycerol (dihexadecanoyl, n-C16:0) -> Acyl phosphatidylglycerol (n-C16:0) + sn-glycero-3-phosphoglycerol(1-) | cytosol | - | OFLCJFEN_04964 | -
Lysophospholipase L2 (acyltransferase, 2-acyl-glycerophosphoethanolamine, n-C16:0) | 2-hexadecanoyl-sn-glycero-3-phosphoethanolamine zwitterion + Phosphatidylglycerol (dihexadecanoyl, n-C16:0) -> Acyl phosphatidylglycerol (n-C16:0) + glycerophosphatidylethanolamine | cytosol | - | OFLCJFEN_04964 | -
Acyl-phosphate:glycerol-3-phosphate acyltransferase (C16:0) | Hexadecanoyl-phosphate (n-C16:0) + sn-glycerol 3-phosphate(2-) -> 1-palmitoyl-sn-glycerol 3-phosphate(2-) + hydron + phosphate | cytosol | - | OFLCJFEN_00654 | -
1-hexadecanoyl-sn-glycerol 3-phosphate O-acyltransferase (n-C16:0) | 1-palmitoyl-sn-glycerol 3-phosphate(2-) + Palmitoyl-ACP (n-C16:0ACP) -> Acyl carrier protein + 1,2-dihexadecanoyl-sn-glycerol-3-phosphate(2-) | cytosol | - | OFLCJFEN_00702 | -
Phosphatidate phosphatase (n-C16:0) | H2O + 1,2-dihexadecanoyl-sn-glycerol-3-phosphate(2-) -> 1,2-dipalmitoyl-sn-glycerol + phosphate | cytosol | 3.1.3.4 | OFLCJFEN_02661 | -
diacylglycerol kinase (n-C16:0) | 1,2-dipalmitoyl-sn-glycerol + ATP(4-) -> ADP(3-) + hydron + 1,2-dihexadecanoyl-sn-glycerol-3-phosphate(2-) | cytosol | 2.7.1.107 | OFLCJFEN_04719 | -
Acylphosphatase (C12:0) | Dodecanoly-phosphate (n-C12:0) + H2O -> dodecanoate + 2 hydron + phosphate | cytosol | - | OFLCJFEN_03099 | -
2-acyl-glycerophospho-ethanolamine acyltransferase (n-C12:0) | 2-Acyl-sn-glycero-3-phosphoethanolamine (n-C12:0) + ATP(4-) + dodecanoate -> Phosphatidylethanolamine (didodecanoyl, n-C12:0) + adenosine 5'-monophosphate(2-) + diphosphate(3-) | cytosol | - | OFLCJFEN_00971 | -
2-acyl-glycerophospho-glycerol acyltransferase (n-C12:0) | 2-Acyl-sn-glycero-3-phosphoglycerol (n-C12:0) + ATP(4-) + dodecanoate -> Phosphatidylglycerol (didodecanoyl, n-C12:0) + adenosine 5'-monophosphate(2-) + diphosphate(3-) | cytosol | - | OFLCJFEN_00971 | -
Acylphosphatase (C18:0) | Octadecanoyl-phosphate (n-C18:0) + H2O -> 2 hydron + octadecanoate + phosphate | cytosol | - | OFLCJFEN_03099 | -
2-acyl-glycerophospho-glycerol acyltransferase (n-C18:0) | 2-Acyl-sn-glycero-3-phosphoglycerol (n-C18:0) + ATP(4-) + octadecanoate -> Phosphatidylglycerol (dioctadecanoyl, n-C18:0) + adenosine 5'-monophosphate(2-) + diphosphate(3-) | cytosol | - | OFLCJFEN_00971 | -
Lysophospholipase L2 (acyltransferase, 2-acyl-glycerophosphoethanolamine, n-C18:0) | 2-octadecanoyl-sn-glycero-3-phosphoethanolamine + Phosphatidylglycerol (dioctadecanoyl, n-C18:0) -> Acyl phosphatidylglycerol (n-C18:0) + glycerophosphatidylethanolamine | cytosol | - | OFLCJFEN_04964 | -
2-acyl-glycerophospho-ethanolamine acyltransferase (n-C18:0) | 2-octadecanoyl-sn-glycero-3-phosphoethanolamine + ATP(4-) + octadecanoate -> adenosine 5'-monophosphate(2-) + 1,2-distearoylphosphatidylethanolamine zwitterion + diphosphate(3-) | cytosol | 2.3.1.40 | OFLCJFEN_00971 | -
Acylphosphatase (C16:1) | Hexadecanoyl-phosphate (n-C16:1) + H2O -> 2 hydron + palmitoleate + phosphate | cytosol | - | OFLCJFEN_03099 | -
2-acyl-glycerophospho-ethanolamine acyltransferase (n-C16:1) | 2-Acyl-sn-glycero-3-phosphoethanolamine (n-C16:1) + ATP(4-) + palmitoleate -> Phosphatidylethanolamine (dihexadec-9enoyl, n-C16:1) + adenosine 5'-monophosphate(2-) + diphosphate(3-) | cytosol | - | OFLCJFEN_00971 | -
2-acyl-glycerophospho-glycerol acyltransferase (n-C16:1) | 2-Acyl-sn-glycero-3-phosphoglycerol (n-C16:1) + ATP(4-) + palmitoleate -> Phosphatidylglycerol (dihexadec-9-enoyl, n-C16:1) + adenosine 5'-monophosphate(2-) + diphosphate(3-) | cytosol | - | OFLCJFEN_00971 | -
Lysophospholipase L2 (acyltransferase, 2-acyl-glycerophosphoglycerol, n-C16:1) | 2-Acyl-sn-glycero-3-phosphoglycerol (n-C16:1) + Phosphatidylglycerol (dihexadec-9-enoyl, n-C16:1) -> Acyl phosphatidylglycerol (n-C16:1) + sn-glycero-3-phosphoglycerol(1-) | cytosol | - | OFLCJFEN_04964 | -
Cyclopropane fatty acid synthase (Phosphatidylglycerol, n-C16:0) | Phosphatidylglycerol (dihexadec-9-enoyl, n-C16:1) + 2 (S)-S-adenosyl-L-methionine -> Cyclopropane phosphatidylglycerol (dihexadec-9,10-cyclo-anoyl, n-C16:0 cyclo) + 2 S-adenosyl-L-homocysteine zwitterion + 2 hydron | cytosol | - | OFLCJFEN_02399 | -
Lysophospholipase L2 (acyltransferase, 2-acyl-glycerophosphoethanolamine, n-C16:1) | 2-Acyl-sn-glycero-3-phosphoethanolamine (n-C16:1) + Phosphatidylglycerol (dihexadec-9-enoyl, n-C16:1) -> Acyl phosphatidylglycerol (n-C16:1) + glycerophosphatidylethanolamine | cytosol | - | OFLCJFEN_04964 | -
Acylphosphatase (C14:1) | Tetradecanoyl-phosphate (n-C14:1) + H2O -> 2 hydron + phosphate + myristoleate | cytosol | - | OFLCJFEN_03099 | -
2-acyl-glycerophospho-ethanolamine acyltransferase (n-C14:1) | 2-Acyl-sn-glycero-3-phosphoethanolamine (n-C14:1) + ATP(4-) + myristoleate -> Phosphatidylethanolamine (ditetradec-7-enoyl, n-C14:1) + adenosine 5'-monophosphate(2-) + diphosphate(3-) | cytosol | - | OFLCJFEN_00971 | -
2-acyl-glycerophospho-glycerol acyltransferase (n-C14:1) | 2-Acyl-sn-glycero-3-phosphoglycerol (n-C14:1) + ATP(4-) + myristoleate -> Phosphatidylglycerol (ditetradec-7-enoyl, n-C14:1) + adenosine 5'-monophosphate(2-) + diphosphate(3-) | cytosol | - | OFLCJFEN_00971 | -
Acylphosphatase (C14:0) | Tetradecanoyl-phosphate (n-C14:0) + H2O -> 2 hydron + phosphate + tetradecanoate | cytosol | - | OFLCJFEN_03099 | -
2-acyl-glycerophospho-ethanolamine acyltransferase (n-C14:0) | PE(0:0/14:0) + ATP(4-) + tetradecanoate -> Phosphatidylethanolamine (ditetradecanoyl, n-C14:0) + adenosine 5'-monophosphate(2-) + diphosphate(3-) | cytosol | - | OFLCJFEN_00971 | -
2-acyl-glycerophospho-glycerol acyltransferase (n-C14:0) | 2-Acyl-sn-glycero-3-phosphoglycerol (n-C14:0) + ATP(4-) + tetradecanoate -> Phosphatidylglycerol (ditetradecanoyl, n-C14:0) + adenosine 5'-monophosphate(2-) + diphosphate(3-) | cytosol | - | OFLCJFEN_00971 | -
Lysophospholipase L2 (acyltransferase, 2-acyl-glycerophosphoglycerol, n-C14:0) | 2-Acyl-sn-glycero-3-phosphoglycerol (n-C14:0) + Phosphatidylglycerol (ditetradecanoyl, n-C14:0) -> Acyl phosphatidylglycerol (n-C14:0) + sn-glycero-3-phosphoglycerol(1-) | cytosol | - | OFLCJFEN_04964 | -
Lysophospholipase L2 (acyltransferase, 2-acyl-glycerophosphoethanolamine, n-C14:0) | PE(0:0/14:0) + Phosphatidylglycerol (ditetradecanoyl, n-C14:0) -> Acyl phosphatidylglycerol (n-C14:0) + glycerophosphatidylethanolamine | cytosol | - | OFLCJFEN_04964 | -
Glycerol-3-phosphate acyltransferase (C14:0) | Myristoyl-ACP (n-C14:0ACP) + sn-glycerol 3-phosphate(2-) -> 1-tetradecanoyl-sn-glycerol 3-phosphate + Acyl carrier protein | cytosol | - | OFLCJFEN_02990 and OFLCJFEN_04720 | -
Glycerol-3-phosphate acyltransferase (C16:0) | Palmitoyl-ACP (n-C16:0ACP) + sn-glycerol 3-phosphate(2-) -> 1-palmitoyl-sn-glycerol 3-phosphate(2-) + Acyl carrier protein | cytosol | - | OFLCJFEN_02990 and OFLCJFEN_04720 | -
Glycerol-3-phosphate acyltransferase (C16:1) | Cis-hexadec-9-enoyl-[acyl-carrier protein] (n-C16:1) + sn-glycerol 3-phosphate(2-) -> 1-hexadec-9-enoyl-sn-glycerol 3-phosphate + Acyl carrier protein | cytosol | - | OFLCJFEN_02990 and OFLCJFEN_04720 | -
Phosphatidylglycerol synthase (n-C16:0) | CDP-dipalmitoyl-sn-glycerol(2-) + sn-glycerol 3-phosphate(2-) -> Phosphatidylglycerophosphate (dihexadecanoyl, n-C16:0) + cytidine 5'-monophosphate(2-) + hydron | cytosol | - | OFLCJFEN_02028 | -
Phosphatidylglycerol phosphate phosphatase (n-C16:0) | Phosphatidylglycerophosphate (dihexadecanoyl, n-C16:0) + H2O -> Phosphatidylglycerol (dihexadecanoyl, n-C16:0) + phosphate | cytosol | - | OFLCJFEN_03723 or OFLCJFEN_02661 | -
Phosphatidylglycerol synthase (n-C16:1) | CDP-1,2-dihexadec-9-enoylglycerol + sn-glycerol 3-phosphate(2-) -> Phosphatidylglycerophosphate (dihexadec-9-enoyl, n-C16:1) + cytidine 5'-monophosphate(2-) + hydron | cytosol | - | OFLCJFEN_02028 | -
Phosphatidylglycerol phosphate phosphatase (n-C16:1) | Phosphatidylglycerophosphate (dihexadec-9-enoyl, n-C16:1) + H2O -> Phosphatidylglycerol (dihexadec-9-enoyl, n-C16:1) + phosphate | cytosol | - | OFLCJFEN_03723 or OFLCJFEN_02661 | -
Phosphatidylglycerol synthase (n-C14:0) | CDP-1,2-ditetradecanoylglycerol + sn-glycerol 3-phosphate(2-) -> Phosphatidylglycerophosphate (ditetradecanoyl, n-C14:0) + cytidine 5'-monophosphate(2-) + hydron | cytosol | - | OFLCJFEN_02028 | -
Phosphatidylglycerol phosphate phosphatase (n-C14:0) | Phosphatidylglycerophosphate (ditetradecanoyl, n-C14:0) + H2O -> Phosphatidylglycerol (ditetradecanoyl, n-C14:0) + phosphate | cytosol | - | OFLCJFEN_03723 or OFLCJFEN_02661 | -
Phosphatidylglycerol synthase (n-C18:1) | CDP-1,2-dioctadec-11-enoylglycerol + sn-glycerol 3-phosphate(2-) -> Phosphatidylglycerophosphate (dioctadec-11-enoyl, n-C18:1) + cytidine 5'-monophosphate(2-) + hydron | cytosol | - | OFLCJFEN_02028 | -
Phosphatidylglycerol phosphate phosphatase (n-C18:1) | Phosphatidylglycerophosphate (dioctadec-11-enoyl, n-C18:1) + H2O -> Phosphatidylglycerol (dioctadec-11-enoyl, n-C18:1) + phosphate | cytosol | - | OFLCJFEN_02661 or OFLCJFEN_03723 | -
Glycerol-3-phosphate acyltransferase (C18:0) | Octadecanoyl-ACP (n-C18:0ACP) + sn-glycerol 3-phosphate(2-) -> 1-stearoyl-sn-glycero-3-phosphate(2-) + Acyl carrier protein | cytosol | - | OFLCJFEN_02990 and OFLCJFEN_04720 | -
Glycerol-3-phosphate acyltransferase (C12:0) | Dodecanoyl-ACP (n-C12:0ACP) + sn-glycerol 3-phosphate(2-) -> 1-lauroyl-sn-glycerol 3-phosphate(2-) + Acyl carrier protein | cytosol | - | OFLCJFEN_02990 and OFLCJFEN_04720 | -
CDP-Diacylglycerol pyrophostatase (n-C12:0) | CDP-1,2-didodecanoylglycerol + H2O -> 1,2-didodecanoyl-sn-glycerol 3-phosphate + cytidine 5'-monophosphate(2-) + 2 hydron | cytosol | - | OFLCJFEN_04854 | -

Subsystem: Glycerophospholipid Metabolism